A KEGG organism pathway
Organism: Oncorhynchus nerka (sockeye salmon) (Eukaryotes > Animals > Fishes > other Teleostei) (part 3 of 14)
Derived from the reference map by orthology, which does not show that the pathway is active here.

Reaction sequence 18:
6. Allantoate <=> Urea. Allantoate + H2O <=> (S)-Ureidoglycolate + Urea (R02422, EC 3.5.3.4). Catalysed by allantoicase: allc (115107945).

Reaction sequence 19:
1. Cholesterol <=> 20alpha-Hydroxycholesterol. Cholesterol + Oxygen + 2 H+ + 2 Reduced adrenal ferredoxin <=> 20alpha-Hydroxycholesterol + H2O + 2 Oxidized adrenal ferredoxin (R01454, EC 1.14.15.6). Catalysed by cholesterol monooxygenase (side-chain-cleaving): 115125603.
2. 20alpha-Hydroxycholesterol <=> 20alpha,22beta-Dihydroxycholesterol. 20alpha-Hydroxycholesterol + Oxygen + 2 Reduced adrenal ferredoxin + 2 H+ <=> 20alpha,22beta-Dihydroxycholesterol + H2O + 2 Oxidized adrenal ferredoxin (R04854, EC 1.14.15.6). Catalysed by cholesterol monooxygenase (side-chain-cleaving): 115125603.
3. From the substrate of step 1: Cholesterol <=> 22(R)-Hydroxycholesterol. Cholesterol + Oxygen + 2 Reduced adrenal ferredoxin + 2 H+ <=> 22(R)-Hydroxycholesterol + H2O + 2 Oxidized adrenal ferredoxin (R02723, EC 1.14.15.6). Catalysed by cholesterol monooxygenase (side-chain-cleaving): 115125603.
4. 22(R)-Hydroxycholesterol <=> 20alpha,22beta-Dihydroxycholesterol. 22(R)-Hydroxycholesterol + Oxygen + 2 Reduced adrenal ferredoxin + 2 H+ <=> 20alpha,22beta-Dihydroxycholesterol + H2O + 2 Oxidized adrenal ferredoxin (R04855, EC 1.14.15.6). Catalysed by cholesterol monooxygenase (side-chain-cleaving): 115125603.
5. 20alpha,22beta-Dihydroxycholesterol <=> Pregnenolone. 20alpha,22beta-Dihydroxycholesterol + Oxygen + 2 Reduced adrenal ferredoxin + 2 H+ <=> 4-Methylpentanal + Pregnenolone + 2 H2O + 2 Oxidized adrenal ferredoxin (R03933, EC 1.14.15.6). Catalysed by cholesterol monooxygenase (side-chain-cleaving): 115125603.
6. Pregnenolone <=> Progesterone. Pregnenolone + NAD+ <=> Progesterone + NADH + H+ (R02216, EC 1.1.1.145, 5.3.3.1). Catalysed by 3beta-hydroxy-Delta5-steroid dehydrogenase / steroid Delta-isomerase: hsd3b1 (115112196).

Reaction sequence 20:
1. Pregnenolone <=> 17alpha-Hydroxypregnenolone. Pregnenolone + [Reduced NADPH---hemoprotein reductase] + Oxygen <=> 17alpha-Hydroxypregnenolone + [Oxidized NADPH---hemoprotein reductase] + H2O (R03783, EC 1.14.14.19). Catalysed by steroid 17alpha-monooxygenase / 17alpha-hydroxyprogesterone deacetylase: cyp17a1 (115136350).
2. 17alpha-Hydroxypregnenolone <=> Dehydroepiandrosterone. 17alpha-Hydroxypregnenolone + [Reduced NADPH---hemoprotein reductase] + Oxygen <=> Dehydroepiandrosterone + Acetate + [Oxidized NADPH---hemoprotein reductase] + H2O (R08517, EC 1.14.14.32). Catalysed by steroid 17alpha-monooxygenase / 17alpha-hydroxyprogesterone deacetylase: cyp17a1.
3. Dehydroepiandrosterone <=> Androstenedione. Dehydroepiandrosterone + NAD+ <=> Androstenedione + NADH + H+ (R01837, EC 1.1.1.145, 5.3.3.1). Catalysed by 3beta-hydroxy-Delta5-steroid dehydrogenase / steroid Delta-isomerase: hsd3b1.
4. Androstenedione <=> 19-Hydroxyandrost-4-ene-3,17-dione. Androstenedione + [Reduced NADPH---hemoprotein reductase] + Oxygen <=> 19-Hydroxyandrost-4-ene-3,17-dione + [Oxidized NADPH---hemoprotein reductase] + H2O (R01840, EC 1.14.14.14). Catalysed by aromatase: cyp19a1a (115116861), cyp19a1b (115144680).
5. 19-Hydroxyandrost-4-ene-3,17-dione <=> 19-Oxoandrost-4-ene-3,17-dione. 19-Hydroxyandrost-4-ene-3,17-dione + [Reduced NADPH---hemoprotein reductase] + Oxygen <=> 19-Oxoandrost-4-ene-3,17-dione + [Oxidized NADPH---hemoprotein reductase] + 2 H2O (R04759, EC 1.14.14.14). Catalysed by aromatase: cyp19a1a, cyp19a1b.
6. 19-Oxoandrost-4-ene-3,17-dione <=> Estrone. 19-Oxoandrost-4-ene-3,17-dione + Oxygen + [Reduced NADPH---hemoprotein reductase] <=> Estrone + Formate + [Oxidized NADPH---hemoprotein reductase] + H2O (R02351, EC 1.14.14.14). Catalysed by aromatase: cyp19a1a, cyp19a1b.

Reaction sequence 21:
1. Uracil <=> 5,6-Dihydrouracil. 5,6-Dihydrouracil + NADP+ <=> Uracil + NADPH + H+ (R00978, EC 1.3.1.2). Catalysed by dihydropyrimidine dehydrogenase (NADP+): 115105060, dpydb (115114290).
2. 5,6-Dihydrouracil <=> 3-Ureidopropionate. 5,6-Dihydrouracil + H2O <=> 3-Ureidopropionate (R02269, EC 3.5.2.2). Catalysed by dihydropyrimidinase: dpys (115120439).
3. 3-Ureidopropionate <=> beta-Alanine. 3-Ureidopropionate + H2O <=> beta-Alanine + CO2 + Ammonia (R00905, EC 3.5.1.6). Catalysed by beta-ureidopropionase: upb1 (115139908).
4. New starting compound: Thymine <=> (R)-5,6-Dihydrothymine. (R)-5,6-Dihydrothymine + NADP+ <=> Thymine + NADPH + H+ (R01415, EC 1.3.1.2). Catalysed by dihydropyrimidine dehydrogenase (NADP+): 115105060, dpydb.
5. (R)-5,6-Dihydrothymine <=> (R)-3-Ureidoisobutyrate. (R)-5,6-Dihydrothymine + H2O <=> (R)-3-Ureidoisobutyrate (R03055, EC 3.5.2.2). Catalysed by dihydropyrimidinase: dpys.
6. (R)-3-Ureidoisobutyrate <=> (R)-3-Amino-2-methylpropanoate. (R)-3-Ureidoisobutyrate + H2O <=> (R)-3-Amino-2-methylpropanoate + CO2 + Ammonia (R04666, EC 3.5.1.6). Catalysed by beta-ureidopropionase: upb1.

Reaction sequence 22:
1. GTP <=> Formamidopyrimidine nucleoside triphosphate. GTP + H2O <=> Formamidopyrimidine nucleoside triphosphate (R00428, EC 3.5.4.16). Catalysed by GTP cyclohydrolase IA: 115113335, 115138249, gch2 (115144069), gch1 (115145869).
2. Formamidopyrimidine nucleoside triphosphate <=> 2,5-Diaminopyrimidine nucleoside triphosphate. Formamidopyrimidine nucleoside triphosphate + H2O <=> 2,5-Diaminopyrimidine nucleoside triphosphate + Formate (R05046, EC 3.5.4.16). Catalysed by GTP cyclohydrolase IA: 115113335, 115138249, gch2, gch1.
3. 2,5-Diaminopyrimidine nucleoside triphosphate <=> 2,5-Diamino-6-(5'-triphosphoryl-3',4'-trihydroxy-2'-oxopentyl)-amino-4-oxopyrimidine (R05048, EC 3.5.4.16). Catalysed by GTP cyclohydrolase IA: 115113335, 115138249, gch2, gch1.
4. 2,5-Diamino-6-(5'-triphosphoryl-3',4'-trihydroxy-2'-oxopentyl)-amino-4-oxopyrimidine <=> 7,8-Dihydroneopterin 3'-triphosphate. 7,8-Dihydroneopterin 3'-triphosphate + H2O <=> 2,5-Diamino-6-(5'-triphosphoryl-3',4'-trihydroxy-2'-oxopentyl)-amino-4-oxopyrimidine (R04639, EC 3.5.4.16). Catalysed by GTP cyclohydrolase IA: 115113335, 115138249, gch2, gch1.
5. 7,8-Dihydroneopterin 3'-triphosphate <=> 6-Pyruvoyltetrahydropterin. 7,8-Dihydroneopterin 3'-triphosphate <=> 6-Pyruvoyltetrahydropterin + Triphosphate (R04286, EC 4.2.3.12). Catalysed by 6-pyruvoyltetrahydropterin/6-carboxytetrahydropterin synthase: pts (115144577).
6. 6-Pyruvoyltetrahydropterin <=> Tetrahydrobiopterin. Tetrahydrobiopterin + 2 NADP+ <=> 6-Pyruvoyltetrahydropterin + 2 NADPH + 2 H+ (R08208, EC 1.1.1.153). Catalysed by sepiapterin reductase: spr (115101201).

Reaction sequence 23:
1. UDP <=> dUDP. Reaction R02018 (115105642, 115135824, 115107615, rrm2b, rrm2), as in step 7 of reaction sequence 12.
2. dUDP <=> dUTP. Reaction R02331 (115106324, nme4, nme3, 115110214, 115110215, 115118671, nme6, nme2a, ak9), as in step 8 of reaction sequence 12.
3. dUTP <=> dUMP. dUTP + H2O <=> dUMP + Diphosphate (R02100, EC 3.6.1.23). Catalysed by dUTP diphosphatase: dut (115118037).
4. dUMP <=> dTMP. dUMP + 5,10-Methylenetetrahydrofolate <=> Dihydrofolate + dTMP (R02101, EC 2.1.1.45). Catalysed by thymidylate synthase: tyms (115130380).
5. dTMP <=> dTDP. ATP + dTMP <=> ADP + dTDP (R02094, EC 2.7.4.9). Catalysed by dTMP kinase: dtymk (115119337).
6. dTDP <=> dTTP. ATP + dTDP <=> ADP + dTTP (R02093, EC 2.7.4.6). Catalysed by nucleoside-diphosphate kinase: 115106324, nme4, nme3, 115110214, 115110215, 115118671, nme6, nme2a; adenylate/nucleoside-diphosphate kinase: ak9.

Reaction sequence 24:
1. UDP-N-acetyl-alpha-D-glucosamine <=> N-Acetyl-D-mannosamine. UDP-N-acetyl-alpha-D-glucosamine + H2O <=> N-Acetyl-D-mannosamine + UDP (R00414, EC 3.2.1.183). Catalysed by bifunctional UDP-N-acetylglucosamine 2-epimerase / N-acetylmannosamine kinase: 115137365.
2. N-Acetyl-D-mannosamine <=> N-Acetyl-D-mannosamine 6-phosphate. ATP + N-Acetyl-D-mannosamine <=> ADP + N-Acetyl-D-mannosamine 6-phosphate (R02705, EC 2.7.1.60). Catalysed by bifunctional UDP-N-acetylglucosamine 2-epimerase / N-acetylmannosamine kinase: 115137365.
3. N-Acetyl-D-mannosamine 6-phosphate <=> N-Acetylneuraminate 9-phosphate. N-Acetylneuraminate 9-phosphate + Orthophosphate <=> N-Acetyl-D-mannosamine 6-phosphate + Phosphoenolpyruvate + H2O (R04435, EC 2.5.1.56, 2.5.1.57). Catalysed by sialic acid synthase: 115137363, 115137722, 115145762, 115146546.
4. N-Acetylneuraminate 9-phosphate <=> N-Acetylneuraminate. N-Acetylneuraminate 9-phosphate + H2O <=> N-Acetylneuraminate + Orthophosphate (R01805, EC 3.1.3.29). Catalysed by N-acylneuraminate-9-phosphatase: nanp (115112719).
5. N-Acetylneuraminate <=> CMP-N-acetylneuraminate. CTP + N-Acetylneuraminate <=> Diphosphate + CMP-N-acetylneuraminate (R01117, EC 2.7.7.43). Catalysed by N-acylneuraminate/3-deoxy-D-glycero-D-galacto-nononate cytidylyltransferase: cmasa (115146547).
6. CMP-N-acetylneuraminate <=> CMP-N-glycoloylneuraminate. CMP-N-acetylneuraminate + 2 Ferrocytochrome b5 + Oxygen + 2 H+ <=> CMP-N-glycoloylneuraminate + 2 Ferricytochrome b5 + H2O (R01115, EC 1.14.18.2). Catalysed by CMP-N-acetylneuraminate monooxygenase: 115125015.

Reaction sequence 25:
1. Pregnenolone <=> 17alpha-Hydroxypregnenolone. Reaction R03783 (cyp17a1), as in step 1 of reaction sequence 20.
2. 17alpha-Hydroxypregnenolone <=> Dehydroepiandrosterone. Reaction R08517 (cyp17a1), as in step 2 of reaction sequence 20.
3. Dehydroepiandrosterone <=> Androstenedione. Reaction R01837 (hsd3b1), as in step 3 of reaction sequence 20.
4. Androstenedione <=> Testosterone. Testosterone + NAD+ <=> Androstenedione + NADH + H+ (R01836, EC 1.1.1.239). Catalysed by 17beta-estradiol 17-dehydrogenase / 3alpha(17beta)-hydroxysteroid dehydrogenase (NAD+): hsd17b2 (115133991); 17beta-estradiol 17-dehydrogenase / 3alpha(17beta)-hydroxysteroid dehydrogenase (NAD+) / 3-oxoacyl-[acyl-carrier protein] reductase alpha subunit: hsd17b8 (115131608). Alternatively: Testosterone + NADP+ <=> Androstenedione + NADPH + H+ (R01838, EC 1.1.1.64). Catalysed by testosterone 17beta-dehydrogenase (NADP+): hsd17b3 (115111821), 115140278.
5. Testosterone <=> Dihydrotestosterone. Dihydrotestosterone + NADP+ <=> Testosterone + NADPH + H+ (R02497, EC 1.3.1.22). Catalysed by 3-oxo-5-alpha-steroid 4-dehydrogenase 1: srd5a1 (115128594); 3-oxo-5-alpha-steroid 4-dehydrogenase 2: 115103927, 115143579; 3-oxo-5-alpha-steroid 4-dehydrogenase 3 / polyprenol reductase: srd5a3 (115145132).

Reaction sequence 26:
1. Ammonia <=> Carbamoyl phosphate. 2 ATP + Ammonia + CO2 + H2O <=> 2 ADP + Orthophosphate + Carbamoyl phosphate (R00149, EC 6.3.4.16). Catalysed by carbamoyl-phosphate synthase (ammonia): cps1 (115111283).
2. Carbamoyl phosphate + L-Ornithine <=> L-Citrulline. Carbamoyl phosphate + L-Ornithine <=> Orthophosphate + L-Citrulline (R01398, EC 2.1.3.3). Catalysed by ornithine carbamoyltransferase: otc (115112700).
3. L-Citrulline + L-Aspartate <=> N-(L-Arginino)succinate. ATP + L-Citrulline + L-Aspartate <=> AMP + Diphosphate + N-(L-Arginino)succinate (R01954, EC 6.3.4.5). Catalysed by argininosuccinate synthase: ass1 (115101173).
4. N-(L-Arginino)succinate <=> L-Arginine + Fumarate. N-(L-Arginino)succinate <=> Fumarate + L-Arginine (R01086, EC 4.3.2.1). Catalysed by argininosuccinate lyase: asl (115106802).
5. L-Arginine <=> L-Ornithine + Urea. L-Arginine + H2O <=> L-Ornithine + Urea (R00551, EC 3.5.3.1). Catalysed by arginase: 115106396, 115122139, 115124299, 115144019.

Reaction sequence 27:
1. IMP <=> Xanthosine 5'-phosphate. IMP + NAD+ + H2O <=> Xanthosine 5'-phosphate + NADH + H+ (R01130, EC 1.1.1.205). Catalysed by IMP dehydrogenase: 115102182, 115109465, 115121793, impdh2 (115131974), 115134205.
2. Xanthosine 5'-phosphate <=> GMP. ATP + Xanthosine 5'-phosphate + Ammonia <=> AMP + Diphosphate + GMP (R01230, EC 6.3.5.2). Catalysed by GMP synthase (glutamine-hydrolysing): 115124313, gmps (115136573). Alternatively: ATP + Xanthosine 5'-phosphate + L-Glutamine + H2O <=> AMP + Diphosphate + GMP + L-Glutamate (R01231, EC 6.3.5.2). Catalysed by GMP synthase (glutamine-hydrolysing): 115124313, gmps.
3. GMP <=> GDP. ATP + GMP <=> ADP + GDP (R00332, EC 2.7.4.8). Catalysed by guanylate kinase: 115102951, guk1a (115114567).
4. GDP <=> GTP. ATP + GDP <=> ADP + GTP (R00330, EC 2.7.4.6). Catalysed by nucleoside-diphosphate kinase: 115106324, nme4, nme3, 115110214, 115110215, 115118671, nme6, nme2a; adenylate/nucleoside-diphosphate kinase: ak9.

Reaction sequence 28:
1. UMP <=> UDP. ATP + UMP <=> ADP + UDP (R00158, EC 2.7.4.14). Catalysed by UMP-CMP kinase: cmpk (115114160); UMP-CMP kinase 2, mitochondrial: cmpk2 (115138319).
2. UDP <=> UTP. ATP + UDP <=> ADP + UTP (R00156, EC 2.7.4.6). Catalysed by nucleoside-diphosphate kinase: 115106324, nme4, nme3, 115110214, 115110215, 115118671, nme6, nme2a; adenylate/nucleoside-diphosphate kinase: ak9.
3. UTP <=> CTP. ATP + UTP + Ammonia <=> ADP + Orthophosphate + CTP (R00571, EC 6.3.4.2). Catalysed by CTP synthase: ctps1b (115106795), 115128548, ctps1 (115131451). Alternatively: ATP + UTP + L-Glutamine + H2O <=> ADP + Orthophosphate + CTP + L-Glutamate (R00573, EC 6.3.4.2). Catalysed by CTP synthase: ctps1b, 115128548, ctps1.
4. CTP <=> CDP. ATP + CDP <=> ADP + CTP (R00570, EC 2.7.4.6). Catalysed by nucleoside-diphosphate kinase: 115106324, nme4, nme3, 115110214, 115110215, 115118671, nme6, nme2a; adenylate/nucleoside-diphosphate kinase: ak9.

Reaction sequence 29:
1. Tetrahydrofolate <=> 5,10-Methylenetetrahydrofolate. 5,10-Methylenetetrahydrofolate + Glycine + H2O <=> Tetrahydrofolate + L-Serine (R00945, EC 2.1.2.1). Catalysed by glycine hydroxymethyltransferase: shmt2 (115125126).
2. 5,10-Methylenetetrahydrofolate <=> 5,10-Methenyltetrahydrofolate. 5,10-Methylenetetrahydrofolate + NADP+ <=> 5,10-Methenyltetrahydrofolate + NADPH (R01220, EC 1.5.1.5). Catalysed by methylenetetrahydrofolate dehydrogenase (NADP+) / methenyltetrahydrofolate cyclohydrolase / formyltetrahydrofolate synthetase: 115140432, mthfd1b (115146277). Alternatively: 5,10-Methylenetetrahydrofolate + NAD+ <=> 5,10-Methenyltetrahydrofolate + NADH (R01218, EC 1.5.1.15). Catalysed by methylenetetrahydrofolate dehydrogenase(NAD+) / 5,10-methenyltetrahydrofolate cyclohydrolase: 115111635, mthfd2 (115140084).
3. 5,10-Methenyltetrahydrofolate <=> 10-Formyltetrahydrofolate. 5,10-Methenyltetrahydrofolate + H2O <=> 10-Formyltetrahydrofolate + H+ (R01655, EC 3.5.4.9). Catalysed by methylenetetrahydrofolate dehydrogenase (NADP+) / methenyltetrahydrofolate cyclohydrolase / formyltetrahydrofolate synthetase: 115140432, mthfd1b; methylenetetrahydrofolate dehydrogenase(NAD+) / 5,10-methenyltetrahydrofolate cyclohydrolase: 115111635, mthfd2.
4. 10-Formyltetrahydrofolate <=> Tetrahydrofolate. Tetrahydrofolate + Formate + ATP <=> ADP + Orthophosphate + 10-Formyltetrahydrofolate (R00943, EC 6.3.4.3). Catalysed by methylenetetrahydrofolate dehydrogenase (NADP+) / methenyltetrahydrofolate cyclohydrolase / formyltetrahydrofolate synthetase: 115140432, mthfd1b; monofunctional C1-tetrahydrofolate synthase, mitochondrial: mthfd1l (115139267).

Reaction sequence 30:
1. L-Tyrosine <=> 3,4-Dihydroxy-L-phenylalanine. L-Tyrosine + Oxygen <=> 3,4-Dihydroxy-L-phenylalanine + H2O (R00731, EC 1.14.18.1). Catalysed by tyrosinase: tyr (115117118), 115128456. Alternatively: Tetrahydrobiopterin + L-Tyrosine + Oxygen <=> 3,4-Dihydroxy-L-phenylalanine + Dihydrobiopterin + H2O (R01815, EC 1.14.16.2). Catalysed by tyrosine 3-monooxygenase: th2 (115133706), th (115134621).
2. 3,4-Dihydroxy-L-phenylalanine <=> Dopamine. 3,4-Dihydroxy-L-phenylalanine <=> Dopamine + CO2 (R02080, EC 4.1.1.28). Catalysed by aromatic-L-amino-acid/L-tryptophan decarboxylase: ddc (115140956).
3. Dopamine <=> L-Noradrenaline. Dopamine + 2 Ascorbate + Oxygen <=> L-Noradrenaline + 2 Monodehydroascorbate + H2O (R02535, EC 1.14.17.1). Catalysed by dopamine beta-monooxygenase: dbh (115105985).
4. L-Noradrenaline <=> L-Adrenaline. S-Adenosyl-L-methionine + L-Noradrenaline <=> S-Adenosyl-L-homocysteine + L-Adrenaline (R02533, EC 2.1.1.28). Catalysed by phenylethanolamine N-methyltransferase: pnmt (115106201).

Reaction sequence 31:
1. Palmitoyl-CoA <=> 3-Dehydrosphinganine. Palmitoyl-CoA + L-Serine <=> 3-Dehydrosphinganine + CoA + CO2 (R01281, EC 2.3.1.50). Catalysed by serine palmitoyltransferase: 115107894, sptlc1 (115117835), 115122869, sptlc2a (115145879).
2. 3-Dehydrosphinganine <=> Sphinganine. Sphinganine + NADP+ <=> 3-Dehydrosphinganine + NADPH + H+ (R02978, EC 1.1.1.102). Catalysed by 3-dehydrosphinganine reductase: kdsr (115114498).
3. Sphinganine <=> Dihydroceramide. Acyl-CoA + Sphinganine <=> CoA + Dihydroceramide (R06517, EC 2.3.1.291, 2.3.1.297, 2.3.1.298, 2.3.1.299). Catalysed by sphingoid base N-stearoyltransferase: cers1 (115108216), 115109189; sphingoid base N-palmitoyltransferase: 115102035, 115108751, 115124173, cers5 (115131870), cers6 (115145419); very-long-chain ceramide synthase: 115107386, 115114235, 115128218, cers2a (115131766); very-long-chain ceramide synthase / ultra-long-chain ceramide synthase: cers3a (115125322).
4. Dihydroceramide <=> N-Acylsphingosine. Dihydroceramide + 2 Ferrocytochrome b5 + Oxygen + 2 H+ <=> N-Acylsphingosine + 2 Ferricytochrome b5 + 2 H2O (R06519, EC 1.14.19.17). Catalysed by sphingolipid 4-desaturase/C4-monooxygenase: 115113246, 115135148, 115136129, degs2 (115146459).
5. N-Acylsphingosine <=> Sphingosine. N-Acylsphingosine + H2O <=> Fatty acid + Sphingosine (R01494, EC 3.5.1.23). Catalysed by alkaline ceramidase: acer1 (115107406), acer2 (115133558), 115137213; acid ceramidase: 115137319, 115145863; neutral ceramidase: asah2 (115144057).

Reaction sequence 32:
1. (Glc)3 (GlcNAc)2 (Man)9 (Asn)1 <=> (Glc)2 (GlcNAc)2 (Man)9 (Asn)1. H2O + G00009 <=> beta-D-Glucose + G00171 (R05979, EC 3.2.1.106). Catalysed by mannosyl-oligosaccharide glucosidase: mogs (115137269).
2. (Glc)2 (GlcNAc)2 (Man)9 (Asn)1 <=> (Glc)1 (GlcNAc)2 (Man)9 (Asn)1. H2O + G00171 <=> D-Glucose + G00010 (R05980, EC 3.2.1.207). Catalysed by mannosyl-oligosaccharide alpha-1,3-glucosidase: 115101346, 115129232, ganabb (115130934).
3. (Glc)1 (GlcNAc)2 (Man)9 (Asn)1 <=> (GlcNAc)2 (Man)9 (Asn)1. H2O + G00010 <=> D-Glucose + G00011 (R05981, EC 3.2.1.207). Catalysed by mannosyl-oligosaccharide alpha-1,3-glucosidase: 115101346, 115129232, ganabb.
4. (GlcNAc)2 (Man)9 (Asn)1 <=> (GlcNAc)2 (Man)8 (Asn)1. H2O + G00011 <=> D-Mannose + G10694 (R06722, EC 3.2.1.209). Catalysed by endoplasmic reticulum Man9GlcNAc2 1,2-alpha-mannosidase: 115111439, 115139862, man1b1a (115147146).
5. (GlcNAc)2 (Man)8 (Asn)1 <=> (GlcNAc)2 (Man)5 (Asn)1. G10694 + 3 H2O <=> G00012 + 3 D-Mannose (R12479, EC 3.2.1.113). Catalysed by mannosyl-oligosaccharide alpha-1,2-mannosidase: 115105343, man1a1 (115107726), man1a2 (115112303), 115128576, 115131359, 115139444, 115141202.

Reaction sequence 33 (genes listed for only part of it):
1. Keratan sulfate <=> (Gal)2 (GlcNAc)2 (S)3. Reaction R07805. No gene is listed for this step.
2. (Gal)2 (GlcNAc)2 (S)3 <=> (Gal)2 (GlcNAc)2 (S)2. G01945 + H2O <=> G01977 + Sulfate (R07806, EC 3.1.6.4). Catalysed by N-acetylgalactosamine-6-sulfatase: galns (115112157).
3. (Gal)2 (GlcNAc)2 (S)2 <=> (Gal)1 (GlcNAc)2 (S)2. G01977 + H2O <=> G13073 + D-Galactose (R07807, EC 3.2.1.23). Catalysed by beta-galactosidase: glb1 (115137314).
4. (Gal)1 (GlcNAc)2 (S)2 <=> (Gal)1 (GlcNAc)2 (S)1. G13073 + H2O <=> G13074 + Sulfate (R07808, EC 3.1.6.14). Catalysed by N-acetylglucosamine-6-sulfatase: gnsb.
5. (Gal)1 (GlcNAc)2 (S)1 <=> (Gal)1 (GlcNAc)1 (S)1. G13074 + H2O <=> G01391 + N-Acetyl-D-glucosamine (R07809, EC 3.2.1.52). Catalysed by hexosaminidase: hexb (115101098), 115120426, hexa (115130087).
  Alternative to steps 4-5: (Gal)1 (GlcNAc)2 (S)2 <=> (Gal)1 (GlcNAc)1 (S)1. G13073 + H2O <=> G01391 + N-Acetyl-D-glucosamine 6-sulfate (R07810, EC 3.2.1.52). Catalysed by hexosaminidase: hexb, 115120426, hexa.

Reaction sequence 34:
1. GTP <=> (8S)-3',8-Cyclo-7,8-dihydroguanosine 5'-triphosphate. GTP + S-Adenosyl-L-methionine + Reduced acceptor <=> (8S)-3',8-Cyclo-7,8-dihydroguanosine 5'-triphosphate + 5'-Deoxyadenosine + L-Methionine + Acceptor (R09394, EC 4.1.99.22). Catalysed by GTP 3',8-cyclase / cyclic pyranopterin monophosphate synthase: mocs1 (115113430), 115138266.
2. (8S)-3',8-Cyclo-7,8-dihydroguanosine 5'-triphosphate <=> Precursor Z. (8S)-3',8-Cyclo-7,8-dihydroguanosine 5'-triphosphate + H2O <=> Precursor Z + Diphosphate (R11372, EC 4.6.1.17). Catalysed by GTP 3',8-cyclase / cyclic pyranopterin monophosphate synthase: mocs1, 115138266.
3. Precursor Z <=> Molybdopterin. Precursor Z + 2 Thiocarboxy-[sulfur-carrier protein] <=> Molybdopterin + 2 Sulfur-carrier protein (R09395, EC 2.8.1.12). Catalysed by molybdopterin synthase catalytic subunit: 115127209.
4. Molybdopterin <=> Adenylated molybdopterin. ATP + Molybdopterin <=> Diphosphate + Adenylated molybdopterin (R09726, EC 2.7.7.75). Catalysed by gephyrin: 115107906, gphna (115138728), 115139157, 115146762.
5. Adenylated molybdopterin <=> Molybdoenzyme molybdenum cofactor. Adenylated molybdopterin + Molybdate <=> Molybdoenzyme molybdenum cofactor + AMP + H2O (R09735, EC 2.10.1.1). Catalysed by gephyrin: 115107906, gphna, 115139157, 115146762.

Reaction sequence 35:
1. GMP <=> Guanosine. GMP + H2O <=> Guanosine + Orthophosphate (R01227, EC 3.1.3.5). Catalysed by 5'-nucleotidase: 115101248, nt5m, 115107914, 115115788, 115116132, 115123794, 115124120, 115124261, 115125044, 115134790, nt5c2a, 115138430, 115139165, 115140444, 115146500; 5'-nucleotidase: 115107639, 115139608, 115146402.
2. Guanosine <=> Guanine. Guanosine + Orthophosphate <=> Guanine + alpha-D-Ribose 1-phosphate (R02147, EC 2.4.2.1). Catalysed by purine-nucleoside phosphorylase: pnp6, 115112334, 115114549, 115114758, 115133390, 115134759, 115137942, pnp4b, pnp4a; purine-nucleoside/S-methyl-5'-thioadenosine phosphorylase / adenosine deaminase: lacc1.
3. Guanine <=> Xanthine. Guanine + H2O <=> Xanthine + Ammonia (R01676, EC 3.5.4.3). Catalysed by guanine deaminase: 115111375, gda (115139814).
4. Xanthine <=> Urate. Reaction R02103 (xdh), as in step 7 of reaction sequence 11. Alternatively: Reaction R02107 (xdh), as in step 7 of reaction sequence 11.

Reaction sequence 36:
1. L-Tyrosine <=> 3-Iodo-L-tyrosine. Hydroiodic acid + 3-Iodo-L-tyrosine <=> Iodine + L-Tyrosine (R03539, EC 1.11.1.8). Catalysed by thyroid peroxidase: 115121024.
2. 3-Iodo-L-tyrosine <=> 3,5-Diiodo-L-tyrosine. Hydroiodic acid + 3,5-Diiodo-L-tyrosine <=> 3-Iodo-L-tyrosine + Iodine (R03973, EC 1.11.1.8). Catalysed by thyroid peroxidase: 115121024.
3. 3,5-Diiodo-L-tyrosine <=> Triiodothyronine. 3-Iodo-L-tyrosine + 3,5-Diiodo-L-tyrosine + Hydrogen peroxide <=> Triiodothyronine + Dehydroalanine + 2 H2O (R03953, EC 1.11.1.8). Catalysed by thyroid peroxidase: 115121024.
4. From the product of step 2: 3,5-Diiodo-L-tyrosine <=> Thyroxine. 2 3,5-Diiodo-L-tyrosine + Hydrogen peroxide <=> Thyroxine + Dehydroalanine + 2 H2O (R03208, EC 1.11.1.8). Catalysed by thyroid peroxidase: 115121024.

Reaction sequence 37:
1. L-Methionine <=> S-Adenosyl-L-methionine. Orthophosphate + Diphosphate + S-Adenosyl-L-methionine <=> ATP + L-Methionine + H2O (R00177, EC 2.5.1.6). Catalysed by S-adenosylmethionine synthetase: mat2aa (115101264), mat2al (115105923), 115106504, 115111640, 115113080, 115124262, 115134949, mat2b (115136161), 115140091.
2. S-Adenosyl-L-methionine <=> S-Adenosyl-L-homocysteine. S-Adenosyl-L-methionine + DNA cytosine <=> S-Adenosyl-L-homocysteine + 5-Methylcytosine in DNA (R04858, EC 2.1.1.37). Catalysed by DNA (cytosine-5)-methyltransferase 1: 115104249, 115110546; DNA (cytosine-5)-methyltransferase 3: 115102196, 115102197, 115102388, 115118751, 115131991, 115132360, 115138843, 115145935.
3. S-Adenosyl-L-homocysteine <=> L-Homocysteine. S-Adenosyl-L-homocysteine + H2O <=> Adenosine + L-Homocysteine (R00192, EC 3.13.2.1). Catalysed by adenosylhomocysteinase: 115101925, 115106934, 115109508, 115124117, 115133185, 115134171, ahcy (115134950), 115139547, 115143200.
4. L-Serine + L-Homocysteine <=> L-Cystathionine. L-Serine + L-Homocysteine <=> L-Cystathionine + H2O (R01290, EC 4.2.1.22). Catalysed by cystathionine beta-synthase: 115112893, cbsa (115117646), 115124619.

Reaction sequence 38:
1. IMP <=> N6-(1,2-Dicarboxyethyl)-AMP. GTP + IMP + L-Aspartate <=> GDP + Orthophosphate + N6-(1,2-Dicarboxyethyl)-AMP (R01135, EC 6.3.4.4). Catalysed by adenylosuccinate synthase: 115101334, 115107834, 115115913, 115135620, 115138458, 115139343, adss2 (115144341), 115146260.
2. N6-(1,2-Dicarboxyethyl)-AMP <=> AMP. N6-(1,2-Dicarboxyethyl)-AMP <=> Fumarate + AMP (R01083, EC 4.3.2.2). Catalysed by adenylosuccinate lyase: 115104013, 115110114.
3. AMP => ADP. ATP + AMP <=> 2 ADP (R00127, EC 2.7.4.3). Catalysed by adenylate kinase: 115101186, ak7a (115107518), ak4 (115108658), ak8 (115111982), 115123085, 115128327, 115131669, 115145342, 115145970; adenylate kinase: ak6 (115122377); adenylate/nucleoside-diphosphate kinase: ak9. Alternatively: Nucleoside triphosphate + AMP <=> NDP + ADP (R00333, EC 2.7.4.10). Catalysed by nucleoside-triphosphate--adenylate kinase: 115105889, 115105994.
4. ADP <=> ATP. ATP + NDP <=> ADP + Nucleoside triphosphate (R00331, EC 2.7.4.6). Catalysed by nucleoside-diphosphate kinase: 115106324, nme4, nme3, 115110214, 115110215, 115118671, nme6, nme2a; adenylate/nucleoside-diphosphate kinase: ak9.

Reaction sequence 39:
1. 1-Phosphatidyl-D-myo-inositol <=> 1-Phosphatidyl-1D-myo-inositol 4-phosphate. ATP + 1-Phosphatidyl-D-myo-inositol <=> ADP + 1-Phosphatidyl-1D-myo-inositol 4-phosphate (R03361, EC 2.7.1.67). Catalysed by phosphatidylinositol 4-kinase A: 115105894, 115126191; phosphatidylinositol 4-kinase type 2: pi4k2a (115113065), 115115089, 115117335; phosphatidylinositol 4-kinase B: 115128437, 115131563.
2. 1-Phosphatidyl-1D-myo-inositol 4-phosphate <=> 1-Phosphatidyl-D-myo-inositol 4,5-bisphosphate. ATP + 1-Phosphatidyl-1D-myo-inositol 4-phosphate <=> ADP + 1-Phosphatidyl-D-myo-inositol 4,5-bisphosphate (R03469, EC 2.7.1.68). Catalysed by 1-phosphatidylinositol-4-phosphate 5-kinase: 115101137, 115102756, pip5k1ca (115108259), 115109239, 115111705, 115114710, 115122042, 115122265, 115128185, 115140166, 115146908; phosphatidylinositol-4-phosphate 5-kinase-like protein 1: 115111462, pip5kl1 (115119426), 115139893, 115147102.
3. 1-Phosphatidyl-D-myo-inositol 4,5-bisphosphate <=> D-myo-Inositol 1,4,5-trisphosphate. 1-Phosphatidyl-D-myo-inositol 4,5-bisphosphate + H2O <=> D-myo-Inositol 1,4,5-trisphosphate + 1,2-Diacyl-sn-glycerol (R03435, EC 3.1.4.11). Catalysed by phosphatidylinositol phospholipase C, gamma-1: plcg1 (115101998), 115108766; phosphatidylinositol phospholipase C, delta: 115104086, plcd3b (115106681), 115107916, 115110234, plcd1b (115114789), 115122774, plcd4a (115133935), plcd4b (115136819); phosphatidylinositol phospholipase C, beta: plcb4 (115107502), 115107503, 115125070, 115133302, plcb2 (115138441), 115138594, 115140388, 115146133; phosphatidylinositol phospholipase C, gamma-2: plcg2 (115109334); phosphatidylinositol phospholipase C, epsilon: 115106375, 115113112, 115134975, 115144032; phosphatidylinositol phospholipase C, zeta: 115118155; phosphatidylinositol phospholipase C, eta: plch2a (115102603), 115122820, 115124985, plch2b (115136637).
4. D-myo-Inositol 1,4,5-trisphosphate <=> 1D-myo-Inositol 1,3,4,5-tetrakisphosphate. ATP + D-myo-Inositol 1,4,5-trisphosphate <=> ADP + 1D-myo-Inositol 1,3,4,5-tetrakisphosphate (R03433, EC 2.7.1.127). Catalysed by 1D-myo-inositol-triphosphate 3-kinase: 115105711, 115107784, 115119238, itpkca (115135770), 115137105, 115138359, 115139385, 115141503.

Reaction sequence 40:
1. 1D-myo-Inositol 1,3,4,5-tetrakisphosphate <=> 1D-myo-Inositol 1,3,4-trisphosphate. 1D-myo-Inositol 1,3,4,5-tetrakisphosphate + H2O <=> 1D-myo-Inositol 1,3,4-trisphosphate + Orthophosphate (R03430, EC 3.1.3.56). Catalysed by inositol polyphosphate 5-phosphatase INPP5A: inpp5l (115111601), 115113343, 115135265, 115140042; inositol polyphosphate 5-phosphatase INPP5J/K: inpp5ja (115101266), 115111639, 115124335, 115136990, 115140089, 115141596.
2. 1D-myo-Inositol 1,3,4-trisphosphate <=> D-myo-Inositol 3,4-bisphosphate. 1D-myo-Inositol 1,3,4-trisphosphate + H2O <=> D-myo-Inositol 3,4-bisphosphate + Orthophosphate (R03427, EC 3.1.3.57). Catalysed by inositol polyphosphate 1-phosphatase: inpp1 (115143033).
3. D-myo-Inositol 3,4-bisphosphate <=> 1D-myo-Inositol 3-phosphate. D-myo-Inositol 3,4-bisphosphate + H2O <=> 1D-myo-Inositol 3-phosphate + Orthophosphate (R04372, EC 3.1.3.66). Catalysed by inositol polyphosphate-4-phosphatase: 115117107, inpp4aa (115118285), 115126122, 115132345.
4. 1D-myo-Inositol 3-phosphate <=> myo-Inositol. 1D-myo-Inositol 3-phosphate + H2O <=> myo-Inositol + Orthophosphate (R01187, EC 3.1.3.25). Catalysed by myo-inositol-1(or 4)-monophosphatase: 115104616, impa1 (115119151), impa2 (115130207).

Reaction sequence 41:
1. [Protein]-L-serine <=> (Xyl)1 (Ser)1. UDP-D-xylose + [Protein]-L-serine <=> UDP + G00154 (R05925, EC 2.4.2.26). Catalysed by protein xylosyltransferase: 115110669, 115110671, 115123710.
2. (Xyl)1 (Ser)1 <=> (Gal)1 (Xyl)1 (Ser)1. UDP-D-galactose + G00154 <=> UDP + G00155 (R05926, EC 2.4.1.133). Catalysed by xylosylprotein 4-beta-galactosyltransferase: 115119021, 115129185.
3. (Gal)1 (Xyl)1 (Ser)1 <=> (Gal)2 (Xyl)1 (Ser)1. UDP-D-galactose + G00155 <=> UDP + G00156 (R05927, EC 2.4.1.134). Catalysed by galactosylxylosylprotein 3-beta-galactosyltransferase: 115143517, 115145326.
4. (Gal)2 (Xyl)1 (Ser)1 <=> (Gal)2 (GlcA)1 (Xyl)1 (Ser)1. UDP-D-glucuronate + G00156 <=> UDP + G00157 (R05928, EC 2.4.1.135). Catalysed by galactosylgalactosylxylosylprotein 3-beta-glucuronosyltransferase 3: b3gat3 (115120586).

Reaction sequence 42:
1. L-Tryptophan <=> 5-Hydroxy-L-tryptophan. Tetrahydrobiopterin + L-Tryptophan + Oxygen <=> 5-Hydroxy-L-tryptophan + Dihydrobiopterin + H2O (R01814, EC 1.14.16.4). Catalysed by tryptophan 5-monooxygenase: 115111128, 115113690, tph1a (115126650), tph2 (115133981).

Name of this pathway: Metabolic pathways - Oncorhynchus nerka (sockeye salmon)
KEGG pathway one01100
